Transport, fatty acids in an organism or community that the file does not name
Subsystem of bigg_universe (cdanielmachado/carveme), a genome-scale metabolic model of an organism or community that the file does not name. It holds 18 reactions.
The model file names no subsystems; reactions are grouped by the subsystem or pathway that their identifiers have in BiGG, VMH, KEGG or MetaCyc, so a group may be only a fragment of its pathway.

reaction | equation | compartment | EC | gene rule | PMID
(9Z,12Z)-hexadecadienoyl-l-carnitine:carnitine antiport (Cytosol to mitochondira) | L-Carnitine [mitochondria] + (9Z,12Z)-hexadecadienoyl-l-carnitine [cytosol] <-> L-Carnitine [cytosol] + (9Z,12Z)-hexadecadienoyl-l-carnitine [mitochondria] | several | - | - | -
(6Z,9Z,12Z)-hexadecatrienoyl-l-carnitine:carnitine antiport (Cytosol to mitochondira) | L-Carnitine [mitochondria] + (6Z,9Z,12Z)-hexadecatrienoyl-l-carnitine [cytosol] <-> L-Carnitine [cytosol] + (6Z,9Z,12Z)-hexadecatrienoyl-l-carnitine [mitochondria] | several | - | - | -
(6Z,9Z,12Z,15Z)-hexadecatetrenoyl-l-carnitine:carnitine antiport (Cytosol to mitochondira) | L-Carnitine [mitochondria] + (6Z,9Z,12Z,15Z)-hexadecatetrenoyl-l-carnitine [cytosol] <-> L-Carnitine [cytosol] + (6Z,9Z,12Z,15Z)-hexadecatetrenoyl-l-carnitine [mitochondria] | several | - | - | -
(9Z,12Z,15Z)-octadecatrienoyl-l-carnitine:carnitine antiport (Cytosol to mitochondira) | L-Carnitine [mitochondria] + Alpha-linolenyl carnitine [cytosol] <-> L-Carnitine [cytosol] + Alpha-linolenyl carnitine [mitochondria] | several | - | - | -
Octanoyl-l-carnitine:carnitine antiport (Cytosol to mitochondira) | L-Carnitine [mitochondria] + L-octanoylcarnitine [cytosol] <-> L-Carnitine [cytosol] + L-octanoylcarnitine [mitochondria] | several | - | - | -
5Z-octenoyl-l-carnitine:carnitine antiport (Cytosol to mitochondira) | L-Carnitine [mitochondria] + (5Z)-octenoyl-l-carnitine [cytosol] <-> L-Carnitine [cytosol] + (5Z)-octenoyl-l-carnitine [mitochondria] | several | - | - | -
5Z-octenoyl-l-carnitine:carnitine antiport (Peroxisome to cytosol) | L-Carnitine [cytosol] + (5Z)-octenoyl-l-carnitine [peroxisome/glyoxysome] <-> L-Carnitine [peroxisome/glyoxysome] + (5Z)-octenoyl-l-carnitine [cytosol] | several | - | - | -
Octanoyl-l-carnitine:carnitine antiport (Peroxisome to cytosol) | L-Carnitine [cytosol] + L-octanoylcarnitine [peroxisome/glyoxysome] <-> L-Carnitine [peroxisome/glyoxysome] + L-octanoylcarnitine [cytosol] | several | - | - | -
Fatty acid transport,C14:0 (Plastid to cytosol) | Tetradecanoate (n-C14:0) [chloroplast] <-> Tetradecanoate (n-C14:0) [cytosol] | several | - | - | -
Fatty acid transport,C16:2(9Z,12Z) (Plastid to cytosol) | (9Z,12Z)-hexadecadienoate [chloroplast] <-> (9Z,12Z)-hexadecadienoate [cytosol] | several | - | - | -
Fatty acid transport,C16:3(6Z,9Z,12Z) (Plastid to cytosol) | (6Z,9Z,12Z)-hexadecatrienoate (C16:3) [chloroplast] <-> (6Z,9Z,12Z)-hexadecatrienoate (C16:3) [cytosol] | several | - | - | -
Fatty acid transport,C16:4(6Z,9Z,12Z,15Z) (Plastid to cytosol) | (6Z,9Z,12Z,15Z)-hexadecatetraenoate (C16:4) [chloroplast] <-> (6Z,9Z,12Z,15Z)-hexadecatetraenoate (C16:4) [cytosol] | several | - | - | -
Fatty acid transport (20:0) (Cytosol to peroxisome; ATP dependent) | Arachidic acid [cytosol] + ATP [cytosol] + H2O [cytosol] <-> ADP [cytosol] + Arachidic acid [peroxisome/glyoxysome] + H+ [cytosol] + Phosphate [cytosol] | several | - | - | -
Fatty acid transport,C20:5(5Z,8Z,11Z,14Z,17Z) (Plastid to cytosol) | Timnodonic acid C20:5, n-3 [chloroplast] <-> Timnodonic acid C20:5, n-3 [cytosol] | several | - | - | -
Fatty acid transport (20:5(5Z,8Z,11Z,14Z,17Z)) (Cytosol to peroxisome; ATP dependent) | ATP [cytosol] + H2O [cytosol] + Timnodonic acid C20:5, n-3 [cytosol] <-> ADP [cytosol] + H+ [cytosol] + Phosphate [cytosol] + Timnodonic acid C20:5, n-3 [peroxisome/glyoxysome] | several | - | - | -
Fatty acid transport (22:0) (Cytosol to peroxisome; ATP dependent) | ATP [cytosol] + Docosanoate (C22:0) [cytosol] + H2O [cytosol] <-> ADP [cytosol] + Docosanoate (C22:0) [peroxisome/glyoxysome] + H+ [cytosol] + Phosphate [cytosol] | several | - | - | -
Fatty acid transport (22:6(4Z,7Z,10Z,13Z,16Z,19Z)) (Cytosol to peroxisome; ATP dependent) | ATP [cytosol] + Cervonic acid, C22:6 n-3 [cytosol] + H2O [cytosol] <-> ADP [cytosol] + Cervonic acid, C22:6 n-3 [peroxisome/glyoxysome] + H+ [cytosol] + Phosphate [cytosol] | several | - | - | -
Fatty acid transport (24:0) (Cytosol to peroxisome; ATP dependent) | ATP [cytosol] + H2O [cytosol] + Lignoceric acid [cytosol] <-> ADP [cytosol] + H+ [cytosol] + Lignoceric acid [peroxisome/glyoxysome] + Phosphate [cytosol] | several | - | - | -